Glycerophospholipid metabolism in Slackia isoflavoniconvertens
Subsystem of 572010.4 (emmamglass/ProbioticsAndWomensHealth), a genome-scale metabolic model of Slackia isoflavoniconvertens. It holds 10 reactions and 8 genes.
The model file names no subsystems; reactions are grouped by the subsystem or pathway that their identifiers have in BiGG, VMH, KEGG or MetaCyc, so a group may be only a fragment of its pathway.
The model names genes by KEGG entries, such as sva:SVA_2285. These are probably homologs, not this organism's own genes.

- Lecithin + H2O <-> Choline + H+ + 1,2-diacyl-sn-glycerol 3-phosphate in the cytosol. Phosphatidylcholine phosphatidohydrolase (EC 3.1.4.4), encoded by sva:SVA_2285.
- Phosphatidylethanolamine + H2O <-> 1,2-diacyl-sn-glycerol 3-phosphate + H+ + Aminoethanol in the cytosol. Phosphatidylethanolamine phosphatidohydrolase (EC 3.1.4.4), encoded by sva:SVA_2285.
- CTP + 1,2-diacyl-sn-glycerol 3-phosphate <-> PPi + CDP-diacylglycerol in the cytosol. CTP:phosphatidate cytidyltransferase (EC 2.7.7.41), encoded by ele:Elen_2470.
- CDP-diacylglycerol + Phosphatidylglycerol <-> Cardiolipin + CMP + H+ in the cytosol. Cdp-Diacylglycerol:Phosphatidylglycerol 3-Phosphatidyltransferase (EC 2.7.8.-), encoded by gpa:GPA_04240.
- ps_BS + H+ <-> CO2 + Phosphatidylethanolamine in the cytosol. Phsophatidyl-L-serine carboxy-lyase (EC 4.1.1.65), encoded by lst:LSS_02669 or lwl:FHG68_12300.
- FAD + Glycerol-3-phosphate <-> Glycerone-phosphate + FADH2 in the cytosol. RXN-6841 (EC 1.1.5.3, 1.1.99.5), encoded by pcat:Pcatena_08940.
- NAD + Glycerol-3-phosphate <-> NADH + H+ + Glycerone-phosphate in the cytosol. 1.1.1.8-RXN (EC 1.1.1.94), encoded by shi:Shel_09720.
- NADP + Glycerol-3-phosphate <-> NADPH + H+ + Glycerone-phosphate in the cytosol. Glycerol-3-Phosphate Dehydrogenase (Nad(P)+)-(Nadp) (EC 1.1.1.94), encoded by shi:Shel_09720.
- Phosphatidylglycerophosphate + H2O <-> Phosphate + Phosphatidylglycerol in the cytosol. Phosphatidylglycerophosphate phosphohydrolase (EC 3.1.3.27), encoded by pos:DT070_03870.
- CTP + Glycerol-3-phosphate <-> PPi + CDPglycerol in the cytosol. CTP:sn-glycerol-3-phosphate cytidylyltransferase (EC 2.7.7.39), no gene assigned.